Biosynthesis of secondary metabolites - Acholeplasma hippikon
KEGG pathway ahk01110
Organism: Acholeplasma hippikon (Prokaryotes > Bacteria > Mycoplasmatota > Acholeplasma)
The steps and any description are KEGG's general ones. This genome's genes are matched to them by orthology.
Only part of this genome's gene assignments is listed here.
Class: Pathway map

[dTDP-L-Rha biosynthesis, Glc-1P => dTDP-L-Rha (module M00793, complete in this genome)]
Step 1: D-Glucose 1-phosphate <=> dTDP-glucose. dTTP + D-Glucose 1-phosphate <=> Diphosphate + dTDP-glucose (R02328, EC 2.7.7.24). Catalysed by glucose-1-phosphate thymidylyltransferase: galU (NCTC10172_01362).
Step 2: dTDP-glucose <=> dTDP-4-oxo-6-deoxy-D-glucose. dTDP-glucose <=> dTDP-4-oxo-6-deoxy-D-glucose + H2O (R06513, EC 4.2.1.46). Catalysed by dTDP-glucose 4,6-dehydratase: rffG_2 (NCTC10172_01364).
Step 3: dTDP-4-oxo-6-deoxy-D-glucose <=> dTDP-4-dehydro-beta-L-rhamnose (R06514, EC 5.1.3.13). Catalysed by dTDP-4-dehydrorhamnose 3,5-epimerase: rmlC (NCTC10172_01363).
Step 4: dTDP-4-dehydro-beta-L-rhamnose <=> dTDP-L-rhamnose. dTDP-L-rhamnose + NADP+ <=> dTDP-4-dehydro-beta-L-rhamnose + NADPH + H+ (R02777, EC 1.1.1.133). Catalysed by dTDP-4-dehydrorhamnose reductase: rmlD (NCTC10172_01365).

[Shikimate pathway, phosphoenolpyruvate + erythrose-4P => chorismate (module M00022, partly present)]
Step 1: Phosphoenolpyruvate + D-Erythrose 4-phosphate <=> 2-Dehydro-3-deoxy-D-arabino-heptonate 7-phosphate. Phosphoenolpyruvate + D-Erythrose 4-phosphate + H2O <=> 2-Dehydro-3-deoxy-D-arabino-heptonate 7-phosphate + Orthophosphate (R01826, EC 2.5.1.54). Catalysed by 3-deoxy-7-phosphoheptulonate synthase: aroF (NCTC10172_00903).
Step 2: 2-Dehydro-3-deoxy-D-arabino-heptonate 7-phosphate <=> 3-Dehydroquinate. 2-Dehydro-3-deoxy-D-arabino-heptonate 7-phosphate <=> 3-Dehydroquinate + Orthophosphate (R03083, EC 4.2.3.4). Catalysed by 3-dehydroquinate synthase: aroB (NCTC10172_00901).
Step 3: 3-Dehydroquinate <=> 3-Dehydroshikimate. 3-Dehydroquinate <=> 3-Dehydroshikimate + H2O (R03084, EC 4.2.1.10). Catalysed by 3-dehydroquinate dehydratase II: aroQ (NCTC10172_00585).
Step 4: 3-Dehydroshikimate <=> Shikimate. Reaction R02413.
Step 5: Shikimate <=> Shikimate 3-phosphate. ATP + Shikimate <=> ADP + Shikimate 3-phosphate (R02412, EC 2.7.1.71). Catalysed by shikimate kinase: aroL (NCTC10172_00586).
Step 6: Shikimate 3-phosphate <=> 5-O-(1-Carboxyvinyl)-3-phosphoshikimate. Phosphoenolpyruvate + Shikimate 3-phosphate <=> Orthophosphate + 5-O-(1-Carboxyvinyl)-3-phosphoshikimate (R03460, EC 2.5.1.19). Catalysed by 3-phosphoshikimate 1-carboxyvinyltransferase: aroA (NCTC10172_00900).
Step 7: 5-O-(1-Carboxyvinyl)-3-phosphoshikimate <=> Chorismate. 5-O-(1-Carboxyvinyl)-3-phosphoshikimate <=> Chorismate + Orthophosphate (R01714, EC 4.2.3.5). Catalysed by chorismate synthase: aroC (NCTC10172_00897).

[C5 isoprenoid biosynthesis, mevalonate pathway (module M00095, partly present)]
Step 1: Acetyl-CoA <=> Acetoacetyl-CoA. 2 Acetyl-CoA <=> CoA + Acetoacetyl-CoA (R00238, EC 2.3.1.9). Catalysed by acetyl-CoA C-acetyltransferase: thlA_1 (NCTC10172_00243), thlA_2 (NCTC10172_00737).
Step 2: Acetoacetyl-CoA + Acetyl-CoA <=> (S)-3-Hydroxy-3-methylglutaryl-CoA. (S)-3-Hydroxy-3-methylglutaryl-CoA + CoA <=> Acetyl-CoA + H2O + Acetoacetyl-CoA (R01978, EC 2.3.3.10). Catalysed by hydroxymethylglutaryl-CoA synthase: pksG (NCTC10172_00894).
Step 3: (S)-3-Hydroxy-3-methylglutaryl-CoA <=> (R)-Mevalonate. Reaction R02082.
Step 4: (R)-Mevalonate <=> (R)-5-Phosphomevalonate. ATP + (R)-Mevalonate <=> ADP + (R)-5-Phosphomevalonate (R02245, EC 2.7.1.36). Catalysed by mevalonate kinase: galK (NCTC10172_00504).
Step 5: (R)-5-Phosphomevalonate <=> (R)-5-Diphosphomevalonate. Reaction R03245.
Step 6: (R)-5-Diphosphomevalonate <=> Isopentenyl diphosphate. Reaction R01121.
Step 7: Isopentenyl diphosphate <=> Dimethylallyl diphosphate (R01123, EC 5.3.3.2). Catalysed by isopentenyl-diphosphate Delta-isomerase: fni (NCTC10172_00501).

[Trehalose biosynthesis, D-glucose-1P => trehalose (module M00565, partly present)]
Step 1: D-Glucose 1-phosphate <=> ADP-glucose. ATP + D-Glucose 1-phosphate <=> Diphosphate + ADP-glucose (R00948, EC 2.7.7.27). Catalysed by glucose-1-phosphate adenylyltransferase: gtaB_1 (NCTC10172_00366).
Step 2: ADP-glucose <=> Amylose. ADP-glucose + Amylose <=> ADP + Amylose (R02421, EC 2.4.1.21). Catalysed by starch synthase: glgA1 (NCTC10172_00365).
Step 3: Amylose <=> Starch (R02110, EC 2.4.1.18). Catalysed by 1,4-alpha-glucan branching enzyme: glgB (NCTC10172_00281).
Step 4: Starch <=> Maltodextrin. Reaction R11261.
Step 5: Maltodextrin <=> 1-alpha-D-[(1->4)-alpha-D-Glucosyl](n-1)-alpha-D-glucopyranoside. Reaction R01824.
Step 6: 1-alpha-D-[(1->4)-alpha-D-Glucosyl](n-1)-alpha-D-glucopyranoside <=> alpha,alpha-Trehalose. Reaction R11256.

[Further reactions]
- trans,trans-Farnesyl diphosphate <=> Presqualene diphosphate. 2 trans,trans-Farnesyl diphosphate <=> Diphosphate + Presqualene diphosphate (R00702, EC 2.5.1.96). Catalysed by 4,4'-diapophytoene synthase: crtM (NCTC10172_00272).
- 15-cis-Phytoene <=> all-trans-Phytofluene. 15-cis-Phytoene + Acceptor <=> all-trans-Phytofluene + Reduced acceptor (R09692, EC 1.3.99.28, 1.3.99.29, 1.3.99.31). Catalysed by phytoene desaturase: crtN (NCTC10172_00271).
- all-trans-Phytofluene <=> all-trans-zeta-Carotene. all-trans-Phytofluene + Acceptor <=> all-trans-zeta-Carotene + Reduced acceptor (R04787, EC 1.3.99.28, 1.3.99.29, 1.3.99.31). Catalysed by phytoene desaturase: crtN.
- all-trans-zeta-Carotene <=> all-trans-Neurosporene. all-trans-zeta-Carotene + Reduced acceptor + Oxygen <=> all-trans-Neurosporene + 2 H2O + Acceptor (R04798, EC 1.3.99.26, 1.3.99.28, 1.3.99.31). Catalysed by phytoene desaturase: crtN.
- all-trans-Neurosporene <=> Lycopene. all-trans-Neurosporene + Reduced acceptor + Oxygen <=> Lycopene + Acceptor + 2 H2O (R04800, EC 1.3.99.26, 1.3.99.31). Catalysed by phytoene desaturase: crtN.
- (S)-3-Hydroxy-3-methylglutaryl-CoA <=> (R)-Mevalonate. (R)-Mevalonate + CoA + 2 NAD+ <=> (S)-3-Hydroxy-3-methylglutaryl-CoA + 2 NADH + 2 H+ (R02081, EC 1.1.1.88). Catalysed by hydroxymethylglutaryl-CoA reductase: mvaA (NCTC10172_00895).
- 3-Methyl-2-oxobutanoic acid <=> L-Valine. L-Valine + 2-Oxoglutarate <=> 3-Methyl-2-oxobutanoic acid + L-Glutamate (R01214, EC 2.6.1.42). Catalysed by branched-chain amino acid aminotransferase: ilvE (NCTC10172_01277).
- (S)-3-Methyl-2-oxopentanoic acid <=> L-Isoleucine. L-Isoleucine + 2-Oxoglutarate <=> (S)-3-Methyl-2-oxopentanoic acid + L-Glutamate (R02199, EC 2.6.1.42). Catalysed by branched-chain amino acid aminotransferase: ilvE.
- Coproporphyrinogen III <=> Protoporphyrinogen IX. Coproporphyrinogen III + 2 S-Adenosyl-L-methionine <=> Protoporphyrinogen IX + 2 CO2 + 2 L-Methionine + 2 5'-Deoxyadenosine (R06895, EC 1.3.98.3). Catalysed by oxygen-independent coproporphyrinogen III oxidase: hemN (NCTC10172_00370).
- Glycine <=> L-Serine. 5,10-Methylenetetrahydrofolate + Glycine + H2O <=> Tetrahydrofolate + L-Serine (R00945, EC 2.1.2.1). Catalysed by glycine hydroxymethyltransferase: glyA (NCTC10172_01049).
- Glycine <=> Ammonia. Glycine + Tetrahydrofolate + NAD+ <=> 5,10-Methylenetetrahydrofolate + Ammonia + CO2 + NADH + H+ (R01221, EC 1.4.1.27). Catalysed by glycine cleavage system P protein (glycine dehydrogenase) subunit 1: gcvPA (NCTC10172_00629); glycine cleavage system P protein (glycine dehydrogenase) subunit 2: gcvPB (NCTC10172_00630); dihydrolipoyl dehydrogenase: pdhD (NCTC10172_01170); glycine cleavage system T protein (aminomethyltransferase): gcvT (NCTC10172_00627); glycine cleavage system H protein: gcvH (NCTC10172_00628).
- GTP <=> 2,5-Diamino-6-(5-phospho-D-ribosylamino)pyrimidin-4(3H)-one. GTP + 4 H2O <=> Formate + 2,5-Diamino-6-(5-phospho-D-ribosylamino)pyrimidin-4(3H)-one + 2 Orthophosphate (R00425, EC 3.5.4.25). Catalysed by 3,4-dihydroxy 2-butanone 4-phosphate synthase / GTP cyclohydrolase II: ribBA (NCTC10172_00704).
- 5-Amino-6-(5'-phospho-D-ribitylamino)uracil <=> 5-Amino-6-(1-D-ribitylamino)uracil. 5-Amino-6-(5'-phospho-D-ribitylamino)uracil + H2O <=> 5-Amino-6-(1-D-ribitylamino)uracil + Orthophosphate (R07280, EC 3.1.3.104). Catalysed by 5-amino-6-(5-phospho-D-ribitylamino)uracil phosphatase: yhaX (NCTC10172_00676).
- D-Ribulose 5-phosphate <=> L-3,4-Dihydroxybutan-2-one 4-phosphate. D-Ribulose 5-phosphate <=> L-3,4-Dihydroxybutan-2-one 4-phosphate + Formate (R07281, EC 4.1.99.12). Catalysed by 3,4-dihydroxy 2-butanone 4-phosphate synthase / GTP cyclohydrolase II: ribBA.
- Riboflavin <=> FMN. ATP + Riboflavin <=> ADP + FMN (R00549, EC 2.7.1.26). Catalysed by riboflavin kinase / FMN adenylyltransferase: ribF (NCTC10172_00514).
- FMN <=> FAD. ATP + FMN <=> Diphosphate + FAD (R00161, EC 2.7.7.2). Catalysed by riboflavin kinase / FMN adenylyltransferase: ribF.
- D-Fructose 6-phosphate <=> D-Mannose 6-phosphate. D-Mannose 6-phosphate <=> D-Fructose 6-phosphate (R00772, EC 5.3.1.8). Catalysed by mannose-6-phosphate isomerase: gmuF_2 (NCTC10172_01396).
- Anthraniloyl-CoA <=> 2-Methylquinolin-4-ol. Anthraniloyl-CoA + 2 Malonyl-CoA <=> 2-Methylquinolin-4-ol + 3 CO2 + 3 CoA (R12049, EC 2.3.1.-). Catalysed by acyl carrier protein: acpP_1 (NCTC10172_00162), acpP_2 (NCTC10172_00875).
- L-Methionine <=> S-Adenosyl-L-methionine. Orthophosphate + Diphosphate + S-Adenosyl-L-methionine <=> ATP + L-Methionine + H2O (R00177, EC 2.5.1.6). Catalysed by S-adenosylmethionine synthetase: metK (NCTC10172_00686).
- Ammonia <=> L-Glutamine. ATP + L-Glutamate + Ammonia <=> ADP + Orthophosphate + L-Glutamine (R00253, EC 6.3.1.2). Catalysed by glutamine synthetase: glnA (NCTC10172_01348).
- Prephenate <=> Phenylpyruvate. Prephenate <=> Phenylpyruvate + H2O + CO2 (R01373, EC 4.2.1.51). Catalysed by prephenate dehydratase: pheA (NCTC10172_00313).
- L-Arogenate <=> L-Phenylalanine. L-Arogenate <=> L-Phenylalanine + H2O + CO2 (R00691, EC 4.2.1.51). Catalysed by prephenate dehydratase: pheA.
- Presqualene diphosphate <=> 4,4'-Diapophytoene. Presqualene diphosphate <=> 4,4'-Diapophytoene + Diphosphate (R09793, EC 2.5.1.96). Catalysed by 4,4'-diapophytoene synthase: crtM.
- trans,trans-Farnesyl diphosphate <=> di-trans,poly-cis-Undecaprenyl diphosphate. trans,trans-Farnesyl diphosphate + 8 Isopentenyl diphosphate <=> di-trans,poly-cis-Undecaprenyl diphosphate + 8 Diphosphate (R06447, EC 2.5.1.31). Catalysed by undecaprenyl diphosphate synthase: uppS (NCTC10172_01278).
- Acyl-carrier protein + Malonyl-CoA <=> Malonyl-[acyl-carrier protein]. Malonyl-CoA + Acyl-carrier protein <=> CoA + Malonyl-[acyl-carrier protein] (R01626, EC 2.3.1.39). Catalysed by [acyl-carrier-protein] S-malonyltransferase: fabD (NCTC10172_00169).
- Acetyl-CoA <=> Malonyl-CoA. ATP + Acetyl-CoA + HCO3- <=> ADP + Orthophosphate + Malonyl-CoA (R00742, EC 6.4.1.2). Catalysed by acetyl-CoA carboxylase, biotin carboxylase subunit: accC (NCTC10172_00164); acetyl-CoA carboxylase carboxyl transferase subunit alpha: accA (NCTC10172_00166); acetyl-CoA carboxylase carboxyl transferase subunit beta: accD (NCTC10172_00165); acetyl-CoA carboxylase biotin carboxyl carrier protein: accB (NCTC10172_00163).
- Acetaldehyde <=> Acetate. Acetaldehyde + NAD+ + H2O <=> Acetate + NADH + H+ (R00710, EC 1.2.1.3). Catalysed by aldehyde dehydrogenase (NAD+): calB (NCTC10172_00158).
- cis-beta-D-Glucosyl-2-hydroxycinnamate <=> cis-2-Hydroxycinnamate. cis-beta-D-Glucosyl-2-hydroxycinnamate + H2O <=> cis-2-Hydroxycinnamate + D-Glucose (R04998, EC 3.2.1.21). Catalysed by beta-glucosidase: bglB (NCTC10172_00453).
- Malonyl-CoA <=> Dodecanoyl-[acyl-carrier protein]. Malonyl-CoA + Acetyl-CoA <=> Dodecanoyl-[acyl-carrier protein] (R11671). Catalysed by 3-oxoacyl-[acyl-carrier protein] reductase: fabG_1 (NCTC10172_00170), fabG_2 (NCTC10172_00736); [acyl-carrier-protein] S-malonyltransferase: fabD.
- Pyruvate <=> Phosphoenolpyruvate. ATP + Pyruvate <=> ADP + Phosphoenolpyruvate (R00200, EC 2.7.1.40). Catalysed by pyruvate kinase: pyk (NCTC10172_01343).
- Pyruvate <=> Acetyl-CoA. Pyruvate + CoA + NAD+ <=> Acetyl-CoA + CO2 + NADH + H+ (R00209, EC 1.2.1.104). Catalysed by pyruvate dehydrogenase E1 component subunit alpha: pdhA (NCTC10172_01167); pyruvate dehydrogenase E1 component subunit beta: pdhB (NCTC10172_01168); dihydrolipoyl dehydrogenase: pdhD; pyruvate dehydrogenase E2 component (dihydrolipoyllysine-residue acetyltransferase): pdhC (NCTC10172_01169).
- Dimethylallyl diphosphate <=> tRNA containing 6-isopentenyladenosine. Dimethylallyl diphosphate + tRNA adenine <=> Diphosphate + tRNA containing 6-isopentenyladenosine (R01122, EC 2.5.1.75). Catalysed by tRNA dimethylallyltransferase: miaA (NCTC10172_00587).
- 2-Oxoglutarate <=> Succinyl-CoA. 2-Oxoglutarate + CoA + NAD+ <=> Succinyl-CoA + CO2 + NADH + H+ (R08549, EC 1.2.1.105). Catalysed by dihydrolipoyl dehydrogenase: pdhD.
- 3-Phospho-D-glycerate <=> 3-Phospho-D-glyceroyl phosphate. ATP + 3-Phospho-D-glycerate <=> ADP + 3-Phospho-D-glyceroyl phosphate (R01512, EC 2.7.2.3). Catalysed by phosphoglycerate kinase: pgk (NCTC10172_01238).
- L-Serine <=> Pyruvate. L-Serine <=> Pyruvate + Ammonia (R00220, EC 4.3.1.17). Catalysed by L-serine dehydratase: sdaA (NCTC10172_00849).
- 2-Oxo-5-methylthiopentanoic acid <=> Homomethionine. 2-Oxo-5-methylthiopentanoic acid + L-Amino acid <=> Homomethionine + 2-Oxo acid (R08622, EC 2.6.1.-). Catalysed by branched-chain amino acid aminotransferase: ilvE.
- 2-Phospho-D-glycerate <=> Phosphoenolpyruvate. 2-Phospho-D-glycerate <=> Phosphoenolpyruvate + H2O (R00658, EC 4.2.1.11). Catalysed by enolase 1/2/3: eno (NCTC10172_00621).
- 2-Phospho-D-glycerate <=> 3-Phospho-D-glycerate (R01518, EC 5.4.2.11, 5.4.2.12). Catalysed by 2,3-bisphosphoglycerate-dependent phosphoglycerate mutase: NCTC10172_00087; 2,3-bisphosphoglycerate-independent phosphoglycerate mutase: pgm (NCTC10172_00624).
- L-Proline <=> (S)-1-Pyrroline-5-carboxylate. L-Proline + NAD+ <=> (S)-1-Pyrroline-5-carboxylate + NADH + H+ (R01248, EC 1.5.1.2). Catalysed by pyrroline-5-carboxylate reductase: proC (NCTC10172_00327).
- L-Proline <=> (S)-1-Pyrroline-5-carboxylate. L-Proline + NADP+ <=> (S)-1-Pyrroline-5-carboxylate + NADPH + H+ (R01251, EC 1.5.1.2). Catalysed by pyrroline-5-carboxylate reductase: proC.
- Links D-Glyceraldehyde and D-Glycerate. D-Glyceraldehyde + NAD+ + H2O <=> D-Glycerate + NADH + H+ (R01752, EC 1.2.1.3). Catalysed by aldehyde dehydrogenase (NAD+): calB.
- Phosphatidate <=> CDP-diacylglycerol. CTP + Phosphatidate <=> Diphosphate + CDP-diacylglycerol (R01799, EC 2.7.7.41). Catalysed by phosphatidate cytidylyltransferase: cdsA (NCTC10172_01279).
- Phosphatidate <=> 1-Acyl-sn-glycerol 3-phosphate. Phosphatidate + CoA <=> 1-Acyl-sn-glycerol 3-phosphate + Acyl-CoA (R02241, EC 2.3.1.51). Catalysed by 1-acyl-sn-glycerol-3-phosphate acyltransferase: plsC (NCTC10172_00382).
- 1,2-Diacyl-sn-glycerol <=> Phosphatidate. ATP + 1,2-Diacyl-sn-glycerol <=> ADP + Phosphatidate (R02240, EC 2.7.1.107). Catalysed by diacylglycerol kinase (ATP): dagK_1 (NCTC10172_01174).
- sn-Glycerol 3-phosphate <=> Glycerone phosphate. sn-Glycerol 3-phosphate + NAD+ <=> Glycerone phosphate + NADH + H+ (R00842, EC 1.1.1.94). Catalysed by glycerol-3-phosphate dehydrogenase (NAD(P)+): gpsA (NCTC10172_00578).
- sn-Glycerol 3-phosphate <=> Glycerone phosphate. sn-Glycerol 3-phosphate + NADP+ <=> Glycerone phosphate + NADPH + H+ (R00844, EC 1.1.1.94). Catalysed by glycerol-3-phosphate dehydrogenase (NAD(P)+): gpsA.
- sn-Glycerol 3-phosphate <=> 1-Acyl-sn-glycerol 3-phosphate. Acyl phosphate + sn-Glycerol 3-phosphate <=> 1-Acyl-sn-glycerol 3-phosphate + Orthophosphate (R12241, EC 2.3.1.275). Catalysed by acyl phosphate:glycerol-3-phosphate acyltransferase: plsY (NCTC10172_00297).
- D-Ribulose 5-phosphate <=> D-Xylulose 5-phosphate (R01529, EC 5.1.3.1). Catalysed by ribulose-phosphate 3-epimerase: rpe (NCTC10172_00860).
- D-Fructose 6-phosphate <=> D-Fructose 1,6-bisphosphate. ATP + D-Fructose 6-phosphate <=> ADP + D-Fructose 1,6-bisphosphate (R00756, EC 2.7.1.11). Catalysed by 6-phosphofructokinase 1: pfkA_2 (NCTC10172_01342); ATP-dependent phosphofructokinase / diphosphate-dependent phosphofructokinase: pfkA_1 (NCTC10172_01341).
- D-Fructose 1,6-bisphosphate <=> Glycerone phosphate + D-Glyceraldehyde 3-phosphate (R01068, EC 4.1.2.13). Catalysed by fructose-bisphosphate aldolase, class II: fba (NCTC10172_01108).
- D-Glyceraldehyde 3-phosphate <=> Glycerone phosphate (R01015, EC 5.3.1.1). Catalysed by triosephosphate isomerase (TIM): tpiA (NCTC10172_01241).
- D-Glyceraldehyde 3-phosphate <=> 3-Phospho-D-glyceroyl phosphate. D-Glyceraldehyde 3-phosphate + Orthophosphate + NAD+ <=> 3-Phospho-D-glyceroyl phosphate + NADH + H+ (R01061, EC 1.2.1.12). Catalysed by glyceraldehyde 3-phosphate dehydrogenase (phosphorylating): gapA (NCTC10172_01263).
- D-Glyceraldehyde 3-phosphate + D-Fructose 6-phosphate <=> D-Erythrose 4-phosphate + D-Xylulose 5-phosphate. D-Fructose 6-phosphate + D-Glyceraldehyde 3-phosphate <=> D-Erythrose 4-phosphate + D-Xylulose 5-phosphate (R01067, EC 2.2.1.1). Catalysed by transketolase: tkt (NCTC10172_01034).
- D-Glyceraldehyde 3-phosphate + Sedoheptulose 7-phosphate <=> D-Xylulose 5-phosphate + D-Ribose 5-phosphate. Sedoheptulose 7-phosphate + D-Glyceraldehyde 3-phosphate <=> D-Ribose 5-phosphate + D-Xylulose 5-phosphate (R01641, EC 2.2.1.1). Catalysed by transketolase: tkt.
- D-Ribose 5-phosphate <=> 5-Phospho-alpha-D-ribose 1-diphosphate. ATP + D-Ribose 5-phosphate <=> AMP + 5-Phospho-alpha-D-ribose 1-diphosphate (R01049, EC 2.7.6.1). Catalysed by ribose-phosphate pyrophosphokinase: prs (NCTC10172_01066).
- D-Ribose 5-phosphate <=> D-Ribulose 5-phosphate (R01056, EC 5.3.1.6). Catalysed by ribose 5-phosphate isomerase B: rpiB (NCTC10172_00917).
- D-Fructose 6-phosphate <=> D-Fructose 1,6-bisphosphate. Diphosphate + D-Fructose 6-phosphate <=> Orthophosphate + D-Fructose 1,6-bisphosphate (R00764, EC 2.7.1.90). Catalysed by ATP-dependent phosphofructokinase / diphosphate-dependent phosphofructokinase: pfkA_1.
- 2-Oxoadipate <=> Glutaryl-CoA. 2-Oxoadipate + CoA + NAD+ <=> Glutaryl-CoA + CO2 + NADH + H+ (R01933, EC 1.2.1.-). Catalysed by dihydrolipoyl dehydrogenase: pdhD.
- L-Arginine <=> Agmatine. L-Arginine <=> Agmatine + CO2 (R00566, EC 4.1.1.19). Catalysed by arginine decarboxylase: speA (NCTC10172_01163).
- Agmatine <=> Putrescine. Agmatine + H2O <=> Putrescine + Urea (R01157, EC 3.5.3.11). Catalysed by agmatinase: speB (NCTC10172_01164).
- Prephenate <=> 3-(4-Hydroxyphenyl)pyruvate. Prephenate + NAD+ <=> 3-(4-Hydroxyphenyl)pyruvate + CO2 + NADH + H+ (R01728, EC 1.3.1.12). Catalysed by prephenate dehydrogenase: tyrC (NCTC10172_00902).
- D-Glucose 1-phosphate <=> alpha-D-Glucose 6-phosphate (R00959, EC 5.4.2.2). Catalysed by phosphoglucomutase: pgcA (NCTC10172_00554).
- alpha-D-Glucose 6-phosphate <=> beta-D-Glucose 6-phosphate (R02739, EC 5.3.1.9). Catalysed by glucose-6-phosphate isomerase: pgi (NCTC10172_01138).
- beta-D-Glucose 6-phosphate <=> D-Glucono-1,5-lactone 6-phosphate. beta-D-Glucose 6-phosphate + NADP+ <=> D-Glucono-1,5-lactone 6-phosphate + NADPH + H+ (R02736, EC 1.1.1.363, 1.1.1.49). Catalysed by glucose-6-phosphate 1-dehydrogenase: zwf (NCTC10172_00035).
- 6-Phospho-D-gluconate <=> D-Ribulose 5-phosphate. 6-Phospho-D-gluconate + NADP+ <=> D-Ribulose 5-phosphate + CO2 + NADPH + H+ (R01528, EC 1.1.1.44). Catalysed by 6-phosphogluconate dehydrogenase: gnd (NCTC10172_00034).
- 6-Phospho-D-gluconate <=> D-Ribulose 5-phosphate. 6-Phospho-D-gluconate + NAD+ <=> D-Ribulose 5-phosphate + CO2 + NADH + H+ (R10221, EC 1.1.1.343). Catalysed by 6-phosphogluconate dehydrogenase: gnd.
- beta-D-Glucose 6-phosphate <=> D-Glucono-1,5-lactone 6-phosphate. beta-D-Glucose 6-phosphate + NAD+ <=> D-Glucono-1,5-lactone 6-phosphate + NADH + H+ (R10907, EC 1.1.1.363). Catalysed by glucose-6-phosphate 1-dehydrogenase: zwf.
- alpha-D-Glucose 6-phosphate <=> beta-D-Fructose 6-phosphate (R02740, EC 5.3.1.9). Catalysed by glucose-6-phosphate isomerase: pgi.
- alpha-D-Glucose 6-phosphate <=> D-Fructose 6-phosphate (R13199, EC 5.3.1.9). Catalysed by glucose-6-phosphate isomerase: pgi.
- D-Glucose 1-phosphate <=> D-Glucose 6-phosphate (R08639, EC 5.4.2.2). Catalysed by phosphoglucomutase: pgcA.
- D-Glucose 6-phosphate <=> D-Fructose 6-phosphate (R00771, EC 5.3.1.9). Catalysed by glucose-6-phosphate isomerase: pgi.
- Starch <=> D-Glucose 1-phosphate. Starch + Orthophosphate <=> Amylose + D-Glucose 1-phosphate (R02111, EC 2.4.1.1). Catalysed by glycogen phosphorylase: malP (NCTC10172_00280); 4-alpha-glucanotransferase: malQ (NCTC10172_00353); pullulanase: amyX (NCTC10172_00283).
- Starch <=> Maltose + Dextrin. Starch <=> Dextrin + Maltose (R02112, EC 3.2.1.1, 3.2.1.133). Catalysed by alpha-amylase: NCTC10172_00360; cyclomaltodextrinase / maltogenic alpha-amylase / neopullulanase: NCTC10172_00355.
- Maltodextrin <=> Maltose. Maltodextrin + H2O <=> Maltose (R11262, EC 3.2.1.1, 3.2.1.133). Catalysed by alpha-amylase: NCTC10172_00360; cyclomaltodextrinase / maltogenic alpha-amylase / neopullulanase: NCTC10172_00355.
- Aminofructose 6-phosphate <=> Iminoerythrose 4-phosphate. Aminofructose 6-phosphate + D-Ribose 5-phosphate <=> Iminoerythrose 4-phosphate + Sedoheptulose 7-phosphate (R06590, EC 2.2.1.1). Catalysed by transketolase: tkt.
- AMP <=> ADP. ATP + AMP <=> 2 ADP (R00127, EC 2.7.4.3). Catalysed by adenylate kinase: MCYN0050 (NCTC10172_00985).
- Xanthosine 5'-phosphate <=> Xanthine. Xanthosine 5'-phosphate + Diphosphate <=> Xanthine + 5-Phospho-alpha-D-ribose 1-diphosphate (R02142, EC 2.4.2.8). Catalysed by hypoxanthine phosphoribosyltransferase: hpt (NCTC10172_01117).
- Xanthosine 5'-phosphate <=> Xanthosine. Xanthosine 5'-phosphate + H2O <=> Xanthosine + Orthophosphate (R02719, EC 3.1.3.5). Catalysed by 5'/3'-nucleotidase: surE (NCTC10172_00393); 5'-nucleotidase / UDP-sugar diphosphatase: yhcR (NCTC10172_00495).
- Xanthosine <=> Xanthine. Xanthosine + Orthophosphate <=> Xanthine + alpha-D-Ribose 1-phosphate (R02297, EC 2.4.2.1). Catalysed by purine-nucleoside phosphorylase: deoD_1 (NCTC10172_00390).
- L-Asparagine <=> L-Aspartate. L-Asparagine + H2O <=> L-Aspartate + Ammonia (R00485, EC 3.5.1.1). Catalysed by L-asparaginase: ansB (NCTC10172_00373).
- (S)-Lactate <=> Pyruvate. (S)-Lactate + NAD+ <=> Pyruvate + NADH + H+ (R00703, EC 1.1.1.27). Catalysed by L-lactate dehydrogenase: ldh (NCTC10172_00291).
- Ethanol <=> Acetaldehyde. Ethanol + NAD+ <=> Acetaldehyde + NADH + H+ (R00754, EC 1.1.1.1). Catalysed by acetaldehyde dehydrogenase / alcohol dehydrogenase: adhE (NCTC10172_00873).
- L-Leucine <=> 4-Methyl-2-oxopentanoate. L-Leucine + 2-Oxoglutarate <=> 4-Methyl-2-oxopentanoate + L-Glutamate (R01090, EC 2.6.1.42). Catalysed by branched-chain amino acid aminotransferase: ilvE.
- alpha-D-Glucose <=> beta-D-Glucose (R01602, EC 5.1.3.3). Catalysed by aldose 1-epimerase: galM (NCTC10172_01347).
- Apo-[acyl-carrier protein] <=> Acyl-carrier protein. CoA + Apo-[acyl-carrier protein] <=> Adenosine 3',5'-bisphosphate + Acyl-carrier protein (R01625, EC 2.7.8.7). Catalysed by holo-[acyl-carrier protein] synthase: acpS (NCTC10172_01155).
- Prunasin <=> Mandelonitrile. Prunasin + H2O <=> Mandelonitrile + D-Glucose (R02558, EC 3.2.1.21). Catalysed by beta-glucosidase: bglB.
- Prunasin <=> Amygdalin. Prunasin + D-Glucose <=> Amygdalin + H2O (R02985, EC 3.2.1.21). Catalysed by beta-glucosidase: bglB.
- 1-(5'-Phosphoribosyl)-5-amino-4-(N-succinocarboxamide)-imidazole <=> 1-(5'-Phosphoribosyl)-5-amino-4-imidazolecarboxamide. 1-(5'-Phosphoribosyl)-5-amino-4-(N-succinocarboxamide)-imidazole <=> Fumarate + 1-(5'-Phosphoribosyl)-5-amino-4-imidazolecarboxamide (R04559, EC 4.3.2.2). Catalysed by adenylosuccinate lyase: purB (NCTC10172_00176).
- UDP-glucose <=> D-Glucose 1-phosphate. UTP + D-Glucose 1-phosphate <=> Diphosphate + UDP-glucose (R00289, EC 2.7.7.9). Catalysed by UTP--glucose-1-phosphate uridylyltransferase: gtaB_2 (NCTC10172_00544).
- Enzyme N6-(dihydrolipoyl)lysine + NAD+ <=> Enzyme N6-(lipoyl)lysine + NADH + H+ (R07618, EC 1.8.1.4). Catalysed by dihydrolipoyl dehydrogenase: pdhD.

[Modules complete in this genome]
- dTDP-L-Rha biosynthesis, Glc-1P => dTDP-L-Rha (M00793)
